Generated by homology with MetaCyc database (JunGeng/Microbiota-D3): guanosine ribonucleotides de novo biosynthesis
Organism: Lachnospiraceae bacterium
4 reactions and 6 genes.

reaction | equation | compartment | EC | gene rule | PMID
IMP-DEHYDROG-RXN: IMP dehydrogenase;inosine-5'-monophosphate dehydrogenase;inosine 5'-monophosphate dehydrogenase | IMP + NAD+ + H2O ⇌ NADH + H+ + XMP | system | 1.1.1.205 | WP_009250343.1 or WP_009254436.1 | -
GMP-SYN-GLUT-RXN: GMP synthase;xanthosine-5'-phosphate:L-glutamine amido-ligase (AMP-forming) | ATP + L-glutamine + H2O + XMP → AMP + L-glutamate + GMP + diphosphate + 2 H+ | system | 6.3.5.2 | WP_009251768.1 or WP_009252151.1 | -
GUANYL-KIN-RXN: GMP kinase;guanylate kinase | ATP + GMP ⇌ ADP + GDP | system | 2.7.4.8 | WP_016360264.1 | -
GDPKIN-RXN: GDP kinase | ATP + GDP → ADP + GTP | system | 2.7.4.6 | WP_009256119.1 | -